Terpenoid backbone biosynthesis in Bacillus cereus G9842
Subsystem of AGORA 1.03 Bacillus cereus G9842, a genome-scale metabolic model of Bacillus cereus G9842. It holds 15 reactions and 11 genes.

1. 1-deoxy-D-xylulose 5-phosphate synthase (DXPS), EC 2.2.1.7
   Glyceraldehyde 3-phosphate + H+ + pyruvate → CO2 + 1-deoxy-D-xylulose 5-phosphate  (cytosol)
   Genes: 6666666.58845.peg.4211

2. 1-deoxy-D-xylulose reductoisomerase, reversible (DXPRIr)
   1-deoxy-D-xylulose 5-phosphate + H+ + NADPH ⇌ 2-C-methyl-D-erythritol 4-phosphate + NADP+  (cytosol)
   Genes: 6666666.58845.peg.3298 or 6666666.58845.peg.3844

3. 2-C-methyl-D-erythritol 4-phosphate cytidylyltransferase (MEPCT), EC 2.7.7.60
   2-C-methyl-D-erythritol 4-phosphate + CTP + H+ → 4-(cytidine 5-diphospho)-2-C-methyl-D-erythritol + Diphosphate  (cytosol)
   Genes: 6666666.58845.peg.83

4. 4-(cytidine 5-diphospho)-2-C-methyl-D-erythritol kinase (CDPMEK), EC 2.7.1.148
   4-(cytidine 5-diphospho)-2-C-methyl-D-erythritol + ATP → 2-phospho-4-(cytidine 5-diphospho)-2-C-methyl-D-erythritol + ADP + H+  (cytosol)
   Genes: 6666666.58845.peg.42

5. 2-C-methyl-D-erythritol 2,4-cyclodiphosphate synthase (MECDPS), EC 4.6.1.12
   2-phospho-4-(cytidine 5-diphospho)-2-C-methyl-D-erythritol → 2-C-methyl-D-erythritol 2,4-cyclodiphosphate + CMP  (cytosol)
   Genes: 6666666.58845.peg.84

6. 2C-methyl-D-erythritol 2,4 cyclodiphosphate dehydratase (MECDPDH2)
   2-C-methyl-D-erythritol 2,4-cyclodiphosphate + NADH → 1-hydroxy-2-methyl-2-(E)-butenyl 4-diphosphate + H2O + NAD+  (cytosol)
   Genes: 6666666.58845.peg.4318

7. 1-hydroxy-2-methyl-2-(E)-butenyl 4-diphosphate reductase (dmpp) (DMPPS), EC 1.17.1.2
   1-hydroxy-2-methyl-2-(E)-butenyl 4-diphosphate + H+ + NADH → Dimethylallyl diphosphate + H2O + NAD+  (cytosol)
   Genes: 6666666.58845.peg.4327

8. 4-hydroxy-3-methylbut-2-enyl diphosphate reductase (NADP), reversible (DMPPS2r)
   1-hydroxy-2-methyl-2-(E)-butenyl 4-diphosphate + H+ + NADPH ⇌ Dimethylallyl diphosphate + H2O + NADP+  (cytosol)
   Genes: 6666666.58845.peg.4327

9. 1-hydroxy-2-methyl-2-(E)-butenyl 4-diphosphate reductase (ipdp) (IPDPS), EC 1.17.1.2
   1-hydroxy-2-methyl-2-(E)-butenyl 4-diphosphate + H+ + NADH → H2O + Isopentenyl diphosphate + NAD+  (cytosol)
   Genes: 6666666.58845.peg.4327

10. geranylgeranyltranstransferase (GGTT), EC 2.5.1.81
   2-trans,6-trans,10-trans-geranylgeranyl diphosphate(3-) + Isopentenyl diphosphate → all-trans-Pentaprenyl diphosphate + Diphosphate  (cytosol)
   Genes: 6666666.58845.peg.1414 or 6666666.58845.peg.1416

11. trans-pentaprenyltranstransferase (PPTT), EC 2.5.1.-
   Isopentenyl diphosphate + all-trans-Pentaprenyl diphosphate → all-trans-Hexaprenyl diphosphate + Diphosphate  (cytosol)
   Genes: 6666666.58845.peg.1414 or 6666666.58845.peg.1416

12. trans-hexaprenyltranstransferase (HEXTT), EC 2.5.1.-
   all-trans-Hexaprenyl diphosphate + Isopentenyl diphosphate → all-trans-Heptaprenyl diphosphate + Diphosphate  (cytosol)
   Genes: 6666666.58845.peg.1416 and 6666666.58845.peg.1414

13. all-trans-Heptaprenyltransferase (HETT)
   all-trans-Heptaprenyl diphosphate + Isopentenyl diphosphate → all-trans-Octaprenyl diphosphate + Diphosphate  (cytosol)

14. di-trans,poly-cis-Decaprenyl-diphosphate:isopentenyl-diphosphate (IPDPUPT)
   7 Isopentenyl diphosphate + trans,trans,cis-Geranylgeranyl diphosphate → 7 Diphosphate + Undecaprenyl diphosphate  (cytosol)
   Genes: 6666666.58845.peg.3846

15. isopentenyl-diphosphateNAD(P)+ oxidoreductase (IPDPS2)
   1-hydroxy-2-methyl-2-(E)-butenyl 4-diphosphate + H+ + NADPH → H2O + Isopentenyl diphosphate + NADP+  (cytosol)
   Genes: 6666666.58845.peg.4327